2775506928_genes (wtscott31/megasphaera-mjr8396c-gem): tetrahydrofolate biosynthesis II
Organism: Megasphaera sp. MJR8396C
4 reactions and 2 genes.

reaction | equation | compartment | EC | gene rule | PMID
rxn01210_c0: 10-Formyltetrahydrofolate:L-glutamate ligase (ADP-forming) | ATP + L-Glutamate + 10-Formyltetrahydrofolate -> Phosphate + H+ + ADP + 10-Formyl-THF-L-glutamate | cytosol | 6.3.2.12 | 2776381749 | -
rxn02200_c0: 2-amino-4-hydroxy-6-hydroxymethyl-7,8-dihydropteridine:4-aminobenzoate 2-amino-4-hydroxydihydropteridine-6-methenyltransferase | ABEE + 6-hydroxymethyl dihydropterin -> H2O + Dihydropteroate | cytosol | 2.5.1.15 | 2776381229 | -
rxn01603_c0: 7,8-dihydropteroate:L-glutamate ligase (ADP-forming) | ATP + L-Glutamate + Dihydropteroate -> Phosphate + H+ + ADP + Dihydrofolate | cytosol | 6.3.2.12 | 2776381749 | -
rxn02201_c0: 2-amino-4-hydroxy-6-hydroxymethyl-7,8-dihydropteridine-diphosphate:4-aminobenzoate 2-amino-4-hydroxydihydropteridine-6-methenyltransferase | ABEE + 2-Amino-4-hydroxy-6-hydroxymethyl-7-8-dihydropteridinediphosphate -> PPi + H+ + Dihydropteroate | cytosol | 2.5.1.15 | 2776381229 | -

Genes: 2776381749, 2776381229